AGORA2 Escherichia coli KTE1: Transport, periplasmatic (part 3 of 6)
Organism: Escherichia coli KTE1
1153 reactions.

- cerivastatin-M1-glucuronide [extracellular space] <=> cerivastatin-M1-glucuronide [periplasm]. cerivastatin-M1-glucuronide diffusion extracellular to periplasm, no gene assigned.
- cerivastatin-M1-glucuronide [periplasm] + H+ [periplasm] => cerivastatin-M1-glucuronide [cytosol] + H+ [cytosol]. Glucuronate transport in via proton symport cerivastatin-M1-glucuronide, periplasmatic, no gene assigned.
- cerivastatin-M23-glucuronide [extracellular space] <=> cerivastatin-M23-glucuronide [periplasm]. cerivastatin-M23-glucuronide diffusion extracellular to periplasm, no gene assigned.
- cerivastatin-M23-glucuronide [periplasm] + H+ [periplasm] => cerivastatin-M23-glucuronide [cytosol] + H+ [cytosol]. Glucuronate transport in via proton symport cerivastatin-M23-glucuronide, periplasmatic, no gene assigned.
- Cyanate [extracellular space] <=> Cyanate [periplasm]. Cyanate diffusion extracellular to periplasm, no gene assigned.
- Cyanate [periplasm] + H+ [periplasm] => Cyanate [cytosol] + H+ [cytosol]. Cyanate transport via proton symport, periplasmatic, no gene assigned.
- Cytidine [extracellular space] <=> Cytidine [periplasm]. Cytidine diffusion extracellular to periplasm, no gene assigned.
- Cytidine [periplasm] + H+ [periplasm] => Cytidine [cytosol] + H+ [cytosol]. cytidine transport in via proton symport, periplasmatic, no gene assigned.
- Cytidine [periplasm] + Sodium [periplasm] => Cytidine [cytosol] + Sodium [cytosol]. Cytidine Transport in via Sodium Symport, periplasmatic, no gene assigned.
- Clonazepam [extracellular space] <=> Clonazepam [periplasm]. Clonazepam diffusion extracellular to periplasm, no gene assigned.
- Deaminated Amiodarone Glucuronide (M14) [extracellular space] <=> Deaminated Amiodarone Glucuronide (M14) [periplasm]. Deaminated Amiodarone Glucuronide (M14) diffusion extracellular to periplasm, no gene assigned.
- Deaminated Amiodarone Glucuronide (M14) [periplasm] + H+ [periplasm] => Deaminated Amiodarone Glucuronide (M14) [cytosol] + H+ [cytosol]. Glucuronate transport in via proton symport Deaminated Amiodarone Glucuronide (M14), periplasmatic, no gene assigned.
- Deaminated Amiodarone (M5) [cytosol] => Deaminated Amiodarone (M5) [periplasm]. beta-glucuronidase reaction product export Deaminated Amiodarone (M5), periplasmatic, no gene assigned.
- Deaminated Amiodarone (M5) [extracellular space] <=> Deaminated Amiodarone (M5) [periplasm]. Deaminated Amiodarone (M5) diffusion extracellular to periplasm, no gene assigned.
- 2-deoxyadenosine [extracellular space] <=> 2-deoxyadenosine [periplasm]. 2-deoxyadenosine diffusion extracellular to periplasm, no gene assigned.
- 2-deoxyadenosine [periplasm] + H+ [periplasm] <=> 2-deoxyadenosine [cytosol] + H+ [cytosol]. deoxyadenosine transport in via proton symport reversible, periplasmatic, no gene assigned.
- Diclofenac Acyl Glucuronide [extracellular space] <=> Diclofenac Acyl Glucuronide [periplasm]. Diclofenac Acyl Glucuronide diffusion extracellular to periplasm, no gene assigned.
- Diclofenac Acyl Glucuronide [periplasm] + H+ [periplasm] => Diclofenac Acyl Glucuronide [cytosol] + H+ [cytosol]. Glucuronate transport in via proton symport Diclofenac Acyl Glucuronide, periplasmatic, no gene assigned.
- Diclofenac [cytosol] => Diclofenac [periplasm]. beta-glucuronidase reaction product export Diclofenac, periplasmatic, no gene assigned.
- Diclofenac [extracellular space] <=> Diclofenac [periplasm]. Diclofenac diffusion extracellular to periplasm, no gene assigned.
- deoxycholic acid [extracellular space] <=> deoxycholic acid [periplasm]. deoxycholic acid diffusion extracellular to periplasm, no gene assigned.
- Deoxycytidine [extracellular space] <=> Deoxycytidine [periplasm]. Deoxycytidine diffusion extracellular to periplasm, no gene assigned.
- Deoxycytidine [periplasm] + H+ [periplasm] <=> Deoxycytidine [cytosol] + H+ [cytosol]. deoxycytidine transport in via proton symport reversible, periplasmatic, no gene assigned.
- Di-N-Desethylamiodarone Glucuronide Conjugate (DDEA_Glc) [extracellular space] <=> Di-N-Desethylamiodarone Glucuronide Conjugate (DDEA_Glc) [periplasm]. Di-N-Desethylamiodarone Glucuronide Conjugate (DDEA_Glc)  diffusion extracellular to periplasm, no gene assigned.
- Di-N-Desethylamiodarone Glucuronide Conjugate (DDEA_Glc) [periplasm] + H+ [periplasm] => Di-N-Desethylamiodarone Glucuronide Conjugate (DDEA_Glc) [cytosol] + H+ [cytosol]. Glucuronate transport in via proton symport Di-N-Desethylamiodarone Glucuronide Conjugate (DDEA_Glc), periplasmatic, no gene assigned.
- Di-N-Desethylamiodarone (DDEA) [cytosol] => Di-N-Desethylamiodarone (DDEA) [periplasm]. beta-glucuronidase reaction product export Di-N-Desethylamiodarone (DDEA), periplasmatic, no gene assigned.
- Di-N-Desethylamiodarone (DDEA) [extracellular space] <=> Di-N-Desethylamiodarone (DDEA) [periplasm]. Di-N-Desethylamiodarone (DDEA)  diffusion extracellular to periplasm, no gene assigned.
- Desmethylastemozole Glucuronide [extracellular space] <=> Desmethylastemozole Glucuronide [periplasm]. Desmethylastemozole Glucuronide diffusion extracellular to periplasm, no gene assigned.
- Desmethylastemozole Glucuronide [periplasm] + H+ [periplasm] => Desmethylastemozole Glucuronide [cytosol] + H+ [cytosol]. Glucuronate transport in via proton symport Desmethylastemozole Glucuronide, periplasmatic, no gene assigned.
- Desmethylastemizole [cytosol] => Desmethylastemizole [periplasm]. beta-glucuronidase reaction product export Desmethylastemizole, periplasmatic, no gene assigned.
- Desmethylastemizole [extracellular space] <=> Desmethylastemizole [periplasm]. Desmethylastemizole diffusion extracellular to periplasm, no gene assigned.
- Gemcitabine [extracellular space] <=> Gemcitabine [periplasm]. Gemcitabine diffusion extracellular to periplasm, no gene assigned.
- Gemcitabine + H2O + H+ => 2,2-Difluorodeoxyuridine + Ammonium in the periplasm. Cytidine Deaminase (Gemcitabine), periplasmatic, no gene assigned.
- 2,2-Difluorodeoxyuridine [extracellular space] <=> 2,2-Difluorodeoxyuridine [periplasm]. 2,2-Difluorodeoxyuridine diffusion extracellular to periplasm, no gene assigned.
- glycochenodeoxycholate [extracellular space] <=> glycochenodeoxycholate [periplasm]. glycochenodeoxycholate diffusion extracellular to periplasm, no gene assigned.
- Deoxyguanosine [extracellular space] <=> Deoxyguanosine [periplasm]. Deoxyguanosine diffusion extracellular to periplasm, no gene assigned.
- Deoxyguanosine [periplasm] + H+ [periplasm] => Deoxyguanosine [cytosol] + H+ [cytosol]. deoxyguanosine transport in via proton symport, periplasmatic, no gene assigned.
- 5,6-Dihydro-5-fluorouracil [extracellular space] <=> 5,6-Dihydro-5-fluorouracil [periplasm]. 5,6-Dihydro-5-fluorouracil diffusion extracellular to periplasm, no gene assigned.
- 5,6-Dihydro-5-fluorouracil [periplasm] <=> 5,6-Dihydro-5-fluorouracil [cytosol]. 5,6-Dihydro 5-Fluoro Uracil Transport via Faciliated Diffusion, periplasmatic, no gene assigned.
- 2,3-dihydroxicinnamic acid [extracellular space] <=> 2,3-dihydroxicinnamic acid [periplasm]. 2,3-dihydroxicinnamic acid diffusion extracellular to periplasm, no gene assigned.
- 2,3-dihydroxicinnamic acid [periplasm] + H+ [periplasm] <=> 2,3-dihydroxicinnamic acid [cytosol] + H+ [cytosol]. 2,3-dihydroxicinnamic acid transport in via proton symport reversible, periplasmatic, no gene assigned.
- 3-(2,3-Dihydroxyphenyl)propanoate [extracellular space] <=> 3-(2,3-Dihydroxyphenyl)propanoate [periplasm]. 3-(2,3-Dihydroxyphenyl)propanoate diffusion extracellular to periplasm, no gene assigned.
- 3-(2,3-Dihydroxyphenyl)propanoate [periplasm] + H+ [periplasm] <=> 3-(2,3-Dihydroxyphenyl)propanoate [cytosol] + H+ [cytosol]. 3-(2,3-Dihydroxyphenyl)propanoate transport in via proton symport reversible, periplasmatic, no gene assigned.
- Digoxin 16-Glucuronide [extracellular space] <=> Digoxin 16-Glucuronide [periplasm]. Digoxin 16-Glucuronide diffusion extracellular to periplasm, no gene assigned.
- Digoxin 16-Glucuronide [periplasm] + H+ [periplasm] => Digoxin 16-Glucuronide [cytosol] + H+ [cytosol]. Glucuronate transport in via proton symport Digoxin 16-Glucuronide, periplasmatic, no gene assigned.
- Digoxin [cytosol] => Digoxin [periplasm]. beta-glucuronidase reaction product export Digoxin, periplasmatic, no gene assigned.
- Digoxin [extracellular space] <=> Digoxin [periplasm]. Digoxin diffusion extracellular to periplasm, no gene assigned.
- Deoxyinosine [extracellular space] <=> Deoxyinosine [periplasm]. Deoxyinosine diffusion extracellular to periplasm, no gene assigned.
- Deoxyinosine [periplasm] + H+ [periplasm] => Deoxyinosine [cytosol] + H+ [cytosol]. deoxyinosine transport in via proton symport, periplasmatic, no gene assigned.
- Deleobuvir Glucuronide [extracellular space] <=> Deleobuvir Glucuronide [periplasm]. Deleobuvir Glucuronide diffusion extracellular to periplasm, no gene assigned.
- Deleobuvir Glucuronide [periplasm] + H+ [periplasm] => Deleobuvir Glucuronide [cytosol] + H+ [cytosol]. Glucuronate transport in via proton symport Deleobuvir Glucuronide, periplasmatic, no gene assigned.
- Deleobuvir [cytosol] => Deleobuvir [periplasm]. beta-glucuronidase reaction product export Deleobuvir, periplasmatic, no gene assigned.
- Deleobuvir [extracellular space] <=> Deleobuvir [periplasm]. Deleobuvir diffusion extracellular to periplasm, no gene assigned.
- Dimethylamine [extracellular space] <=> Dimethylamine [periplasm]. Dimethylamine diffusion extracellular to periplasm, no gene assigned.
- Dimethylamine [periplasm] + H+ [periplasm] <=> Dimethylamine [cytosol] + H+ [cytosol]. Dimethylamine transport via proton symport, reversible, periplasmatic, no gene assigned.
- Dimethyl sulfoxide [extracellular space] <=> Dimethyl sulfoxide [periplasm]. Dimethyl sulfoxide diffusion extracellular to periplasm, no gene assigned.
- Dimethyl sulfide [extracellular space] <=> Dimethyl sulfide [periplasm]. Dimethyl sulfide diffusion extracellular to periplasm, no gene assigned.
- 5-O-Desmethyl Donepezil [cytosol] => 5-O-Desmethyl Donepezil [periplasm]. beta-glucuronidase reaction product export 5-O-Desmethyl Donepezil, periplasmatic, no gene assigned.
- 5-O-Desmethyl Donepezil [extracellular space] <=> 5-O-Desmethyl Donepezil [periplasm]. 5-O-Desmethyl Donepezil diffusion extracellular to periplasm, no gene assigned.
- 6-O-Desmethyldonepezil [cytosol] => 6-O-Desmethyldonepezil [periplasm]. beta-glucuronidase reaction product export 6-O-Desmethyldonepezil, periplasmatic, no gene assigned.
- 6-O-Desmethyldonepezil [extracellular space] <=> 6-O-Desmethyldonepezil [periplasm]. 6-O-Desmethyldonepezil diffusion extracellular to periplasm, no gene assigned.
- Donepezil Metabolite M11 [extracellular space] <=> Donepezil Metabolite M11 [periplasm]. Donepezil Metabolite M11 diffusion extracellular to periplasm, no gene assigned.
- Donepezil Metabolite M11 [periplasm] + H+ [periplasm] => Donepezil Metabolite M11 [cytosol] + H+ [cytosol]. Glucuronate transport in via proton symport Donepezil Metabolite M11, periplasmatic, no gene assigned.
- Donepezil Metabolite M12 [extracellular space] <=> Donepezil Metabolite M12 [periplasm]. Donepezil Metabolite M12 diffusion extracellular to periplasm, no gene assigned.
- Donepezil Metabolite M12 [periplasm] + H+ [periplasm] => Donepezil Metabolite M12 [cytosol] + H+ [cytosol]. Glucuronate transport in via proton symport Donepezil Metabolite M12, periplasmatic, no gene assigned.
- Donepezil Metabolite M13 [extracellular space] <=> Donepezil Metabolite M13 [periplasm]. Donepezil Metabolite M13 diffusion extracellular to periplasm, no gene assigned.
- Donepezil Metabolite M13 [periplasm] + H+ [periplasm] => Donepezil Metabolite M13 [cytosol] + H+ [cytosol]. Glucuronate transport in via proton symport Donepezil Metabolite M13, periplasmatic, no gene assigned.
- Donepezil Metabolite M14 [extracellular space] <=> Donepezil Metabolite M14 [periplasm]. Donepezil Metabolite M14 diffusion extracellular to periplasm, no gene assigned.
- Donepezil Metabolite M14 [periplasm] + H+ [periplasm] => Donepezil Metabolite M14 [cytosol] + H+ [cytosol]. Glucuronate transport in via proton symport Donepezil Metabolite M14, periplasmatic, no gene assigned.
- Donepezil Metabolite M9 [cytosol] => Donepezil Metabolite M9 [periplasm]. beta-glucuronidase reaction product export Donepezil Metabolite M9, periplasmatic, no gene assigned.
- Donepezil Metabolite M9 [extracellular space] <=> Donepezil Metabolite M9 [periplasm]. Donepezil Metabolite M9 diffusion extracellular to periplasm, no gene assigned.
- Etravarine Dihydroxylated Glucuronide [extracellular space] <=> Etravarine Dihydroxylated Glucuronide [periplasm]. Etravarine Dihydroxylated Glucuronide diffusion extracellular to periplasm, no gene assigned.
- Etravarine Dihydroxylated Glucuronide [periplasm] + H+ [periplasm] => Etravarine Dihydroxylated Glucuronide [cytosol] + H+ [cytosol]. Glucuronate transport in via proton symport Etravarine Dihydroxylated Glucuronide, periplasmatic, no gene assigned.
- Etravarine Dihydroxylated (M4, M5, M6) [cytosol] => Etravarine Dihydroxylated (M4, M5, M6) [periplasm]. beta-glucuronidase reaction product export Etravarine Dihydroxylated (M4  M5  M6), periplasmatic, no gene assigned.
- Etravarine Dihydroxylated (M4, M5, M6) [extracellular space] <=> Etravarine Dihydroxylated (M4, M5, M6) [periplasm]. Etravarine Dihydroxylated (M4, M5, M6) diffusion extracellular to periplasm, no gene assigned.
- Dihydroxyvoriconazole Glucuronide [extracellular space] <=> Dihydroxyvoriconazole Glucuronide [periplasm]. Dihydroxyvoriconazole Glucuronide diffusion extracellular to periplasm, no gene assigned.
- Dihydroxyvoriconazole Glucuronide [periplasm] + H+ [periplasm] => Dihydroxyvoriconazole Glucuronide [cytosol] + H+ [cytosol]. Glucuronate transport in via proton symport Dihydroxyvoriconazole Glucuronide, periplasmatic, no gene assigned.
- Dihydroxyvoriconazole [cytosol] => Dihydroxyvoriconazole [periplasm]. beta-glucuronidase reaction product export Dihydroxyvoriconazole, periplasmatic, no gene assigned.
- Dihydroxyvoriconazole [extracellular space] <=> Dihydroxyvoriconazole [periplasm]. Dihydroxyvoriconazole diffusion extracellular to periplasm, no gene assigned.
- 2-deoxy-D-ribose [extracellular space] <=> 2-deoxy-D-ribose [periplasm]. 2-deoxy-D-ribose diffusion extracellular to periplasm, no gene assigned.
- ATP [cytosol] + 2-deoxy-D-ribose [periplasm] + H2O [cytosol] => ADP [cytosol] + 2-deoxy-D-ribose [cytosol] + H+ [cytosol] + phosphate [cytosol]. Deoxyribose transport via ABC system, periplasmatic, no gene assigned.
- Deoxyuridine [extracellular space] <=> Deoxyuridine [periplasm]. Deoxyuridine diffusion extracellular to periplasm, no gene assigned.
- Deoxyuridine [periplasm] + H+ [periplasm] => Deoxyuridine [cytosol] + H+ [cytosol]. deoxyuridine transport in via proton symport, periplasmatic, no gene assigned.
- Dextrorphan O-Glucuronide [extracellular space] <=> Dextrorphan O-Glucuronide [periplasm]. Dextrorphan O-Glucuronide diffusion extracellular to periplasm, no gene assigned.
- Dextrorphan O-Glucuronide [periplasm] + H+ [periplasm] => Dextrorphan O-Glucuronide [cytosol] + H+ [cytosol]. Glucuronate transport in via proton symport Dextrorphan O-Glucuronide, periplasmatic, no gene assigned.
- Dextrorphan [cytosol] => Dextrorphan [periplasm]. beta-glucuronidase reaction product export Dextrorphan, periplasmatic, no gene assigned.
- Dextrorphan [extracellular space] <=> Dextrorphan [periplasm]. Dextrorphan diffusion extracellular to periplasm, no gene assigned.
- Efavirenz Glucuronide [extracellular space] <=> Efavirenz Glucuronide [periplasm]. Efavirenz Glucuronide diffusion extracellular to periplasm, no gene assigned.
- Efavirenz Glucuronide [periplasm] + H+ [periplasm] => Efavirenz Glucuronide [cytosol] + H+ [cytosol]. Glucuronate transport in via proton symport Efavirenz Glucuronide, periplasmatic, no gene assigned.
- Efavirenz [cytosol] => Efavirenz [periplasm]. beta-glucuronidase reaction product export Efavirenz, periplasmatic, no gene assigned.
- Efavirenz [extracellular space] <=> Efavirenz [periplasm]. Efavirenz diffusion extracellular to periplasm, no gene assigned.
- Eltrombopag Glucuronide (M2) [extracellular space] <=> Eltrombopag Glucuronide (M2) [periplasm]. Eltrombopag Glucuronide (M2) diffusion extracellular to periplasm, no gene assigned.
- Eltrombopag Glucuronide (M2) [periplasm] + H+ [periplasm] => Eltrombopag Glucuronide (M2) [cytosol] + H+ [cytosol]. Glucuronate transport in via proton symport Eltrombopag Glucuronide (M2), periplasmatic, no gene assigned.
- Eltrombopag M3 (Glucuronide Conjugate) [extracellular space] <=> Eltrombopag M3 (Glucuronide Conjugate) [periplasm]. Eltrombopag M3 (Glucuronide Conjugate) diffusion extracellular to periplasm, no gene assigned.
- Eltrombopag M3 (Glucuronide Conjugate) [periplasm] + H+ [periplasm] => Eltrombopag M3 (Glucuronide Conjugate) [cytosol] + H+ [cytosol]. Glucuronate transport in via proton symport Eltrombopag M3 (Glucuronide Conjugate), periplasmatic, no gene assigned.
- Eltrombopag M4 (Glucuronide Conjugate) [extracellular space] <=> Eltrombopag M4 (Glucuronide Conjugate) [periplasm]. Eltrombopag M4 (Glucuronide Conjugate) diffusion extracellular to periplasm, no gene assigned.
- Eltrombopag M4 (Glucuronide Conjugate) [periplasm] + H+ [periplasm] => Eltrombopag M4 (Glucuronide Conjugate) [cytosol] + H+ [cytosol]. Glucuronate transport in via proton symport Eltrombopag M4 (Glucuronide Conjugate), periplasmatic, no gene assigned.
- Eltrombopag [cytosol] => Eltrombopag [periplasm]. beta-glucuronidase reaction product export Eltrombopag, periplasmatic, no gene assigned.
- Eltrombopag [extracellular space] <=> Eltrombopag [periplasm]. Eltrombopag diffusion extracellular to periplasm, no gene assigned.
- 17beta-estradiol 3-glucosiduronic acid [extracellular space] <=> 17beta-estradiol 3-glucosiduronic acid [periplasm]. 17beta-estradiol 3-glucosiduronic acid diffusion extracellular to periplasm, no gene assigned.
- 17beta-estradiol 3-glucosiduronic acid [periplasm] + H+ [periplasm] => 17beta-estradiol 3-glucosiduronic acid [cytosol] + H+ [cytosol]. Glucuronate transport in via proton symport estradiol-17-glucuronide, periplasmatic, no gene assigned.
- Estradiol c [cytosol] => Estradiol c [periplasm]. beta-glucuronidase reaction product export estradiol, periplasmatic, no gene assigned.
- Estradiol c [extracellular space] <=> Estradiol c [periplasm]. estradiol diffusion extracellular to periplasm, no gene assigned.
- 16-Glucuronide-estriol [extracellular space] <=> 16-Glucuronide-estriol [periplasm]. 16-Glucuronide-estriol diffusion extracellular to periplasm, no gene assigned.
- 16-Glucuronide-estriol [periplasm] + H+ [periplasm] => 16-Glucuronide-estriol [cytosol] + H+ [cytosol]. Glucuronate transport in via proton symport estriol-16-glucuronide, periplasmatic, no gene assigned.
- Estriol c [cytosol] => Estriol c [periplasm]. beta-glucuronidase reaction product export estriol, periplasmatic, no gene assigned.
- Estriol c [extracellular space] <=> Estriol c [periplasm]. estriol diffusion extracellular to periplasm, no gene assigned.
- estrone 3-glucosiduronic acid [extracellular space] <=> estrone 3-glucosiduronic acid [periplasm]. estrone 3-glucosiduronic acid diffusion extracellular to periplasm, no gene assigned.
- estrone 3-glucosiduronic acid [periplasm] + H+ [periplasm] => estrone 3-glucosiduronic acid [cytosol] + H+ [cytosol]. Glucuronate transport in via proton symport Estrone-3-glucuronide, periplasmatic, no gene assigned.
- Estrone cytosol [extracellular space] <=> Estrone cytosol [periplasm]. estrone diffusion extracellular to periplasm, no gene assigned.
- Estrone cytosol [cytosol] => Estrone cytosol [periplasm]. beta-glucuronidase reaction product export estrone, periplasmatic, no gene assigned.
- Ethanolamine [extracellular space] <=> Ethanolamine [periplasm]. etha[c] diffusion extracellular to periplasm, no gene assigned.
- Ethanolamine [periplasm] + H+ [periplasm] => Ethanolamine [cytosol] + H+ [cytosol]. Ethanolamine transport in via proton symport, periplasmatic, no gene assigned.
- ethanesulfonate [extracellular space] <=> ethanesulfonate [periplasm]. ethanesulfonate diffusion extracellular to periplasm, no gene assigned.
- ATP [cytosol] + ethanesulfonate [periplasm] + H2O [cytosol] => ADP [cytosol] + ethanesulfonate [cytosol] + H+ [cytosol] + phosphate [cytosol]. ethanesulfonate transport via ABC system, periplasmatic, no gene assigned.
- Ethanol [extracellular space] <=> Ethanol [periplasm]. ethanol diffusion extracellular to periplasm, no gene assigned.
- Ethanol [periplasm] + H+ [periplasm] <=> Ethanol [cytosol] + H+ [cytosol]. ethanol reversible transport via proton symport, periplasmatic, no gene assigned.
- Ezetimibe Glucuronide [extracellular space] <=> Ezetimibe Glucuronide [periplasm]. Ezetimibe Glucuronide diffusion extracellular to periplasm, no gene assigned.
- Ezetimibe Glucuronide [periplasm] + H+ [periplasm] => Ezetimibe Glucuronide [cytosol] + H+ [cytosol]. Glucuronate transport in via proton symport Ezetimibe Glucuronide, periplasmatic, no gene assigned.
- Ezetimibe [cytosol] => Ezetimibe [periplasm]. beta-glucuronidase reaction product export Ezetimibe, periplasmatic, no gene assigned.
- Ezetimibe [extracellular space] <=> Ezetimibe [periplasm]. Ezetimibe diffusion extracellular to periplasm, no gene assigned.
- formaldehyde [extracellular space] <=> formaldehyde [periplasm]. formaldehyde diffusion extracellular to periplasm, no gene assigned.
- formaldehyde [periplasm] <=> formaldehyde [cytosol]. Free Diffusion, periplasmatic, no gene assigned.
- 5-Fluorocytosine [extracellular space] <=> 5-Fluorocytosine [periplasm]. 5-Fluorocytosine diffusion extracellular to periplasm, no gene assigned.
- 5-Fluorocytosine [periplasm] <=> 5-Fluorocytosine [cytosol]. 5-fluorocytosine transport via Faciliated Diffusion, periplasmatic, no gene assigned.
- Fe2+ [extracellular space] <=> Fe2+ [periplasm]. Fe2+ diffusion extracellular to periplasm, no gene assigned.
- ATP [cytosol] + Fe2+ [periplasm] + H2O [cytosol] => ADP [cytosol] + Fe2+ [cytosol] + H+ [cytosol] + phosphate [cytosol]. iron (II) transport via ABC system, periplasmatic, no gene assigned.
- Fe3+ [extracellular space] <=> Fe3+ [periplasm]. Fe3+ diffusion extracellular to periplasm, no gene assigned.
- ATP [cytosol] + Fe3+ [periplasm] + H2O [cytosol] => ADP [cytosol] + Fe3+ [cytosol] + H+ [cytosol] + phosphate [cytosol]. iron (III) transport via ABC system, periplasmatic (EC 3.6.3.30), no gene assigned.
- Fe3+ [periplasm] => Fe3+ [cytosol]. iron III transport, periplasmatic, no gene assigned.
- Ferrichrome [extracellular space] <=> Ferrichrome [periplasm]. Ferrichrome diffusion extracellular to periplasm, no gene assigned.
- ATP [cytosol] + Ferrichrome [periplasm] + H2O [cytosol] => ADP [cytosol] + Ferrichrome [cytosol] + H+ [cytosol] + phosphate [cytosol]. Ferrichrome transport via ABC module, periplasmatic (EC 3.6.3.34), no gene assigned.
- Folate [cytosol] => Folate [periplasm]. Folate secretion, periplasmatic, no gene assigned.
- Folate [extracellular space] <=> Folate [periplasm]. Folate diffusion extracellular to periplasm, no gene assigned.
- Formate [extracellular space] <=> Formate [periplasm]. Formate diffusion extracellular to periplasm, no gene assigned.
- Formate [periplasm] + H+ [periplasm] <=> Formate [cytosol] + H+ [cytosol]. formate transport in via proton symport, periplasmatic, no gene assigned.
- D-Fructuronate [extracellular space] <=> D-Fructuronate [periplasm]. D-Fructuronate diffusion extracellular to periplasm, no gene assigned.
- D-Fructuronate [periplasm] + H+ [periplasm] <=> D-Fructuronate [cytosol] + H+ [cytosol]. D-fructuronate transport via proton symport, reversible, periplasmatic, no gene assigned.
- D-Fructose [extracellular space] <=> D-Fructose [periplasm]. D-Fructose diffusion extracellular to periplasm, no gene assigned.
- D-Fructose [periplasm] + Phosphoenolpyruvate [cytosol] => D-Fructose 1-phosphate [cytosol] + Pyruvate [cytosol]. D-fructose transport via PEP:Pyr PTS, periplasmatic, no gene assigned.
- L-Fucose 1-phosphate [extracellular space] <=> L-Fucose 1-phosphate [periplasm]. L-Fucose 1-phosphate diffusion extracellular to periplasm, no gene assigned.
- L-Fucose 1-phosphate [periplasm] + 2 phosphate [cytosol] <=> L-Fucose 1-phosphate [cytosol] + 2 phosphate [periplasm]. Fucose 1-phosphate transport via phosphate antiport, periplasmatic, no gene assigned.
- Fumarate [extracellular space] <=> Fumarate [periplasm]. Fumarate diffusion extracellular to periplasm, no gene assigned.
- Fumarate [periplasm] + 2 H+ [periplasm] => Fumarate [cytosol] + 2 H+ [cytosol]. Fumarate transport via proton symport (2 H), periplasmatic, no gene assigned.
- Fumarate [cytosol] <=> Fumarate [periplasm]. Fumarate transport via diffusion, periplasmatic, no gene assigned.
- Fumarate [periplasm] + H+ [periplasm] => Fumarate [cytosol] + H+ [cytosol]. fumarate irreversible transport via symport, periplasmatic, no gene assigned.
- fluvstatin-glucuronide [extracellular space] <=> fluvstatin-glucuronide [periplasm]. fluvstatin-glucuronide diffusion extracellular to periplasm, no gene assigned.
- fluvstatin-glucuronide [periplasm] + H+ [periplasm] => fluvstatin-glucuronide [cytosol] + H+ [cytosol]. Glucuronate transport in via proton symport fluvstatin-glucuronide, periplasmatic, no gene assigned.
- des-isopropyl-dihydro-fluvastatin-tetranor-glucuronide [extracellular space] <=> des-isopropyl-dihydro-fluvastatin-tetranor-glucuronide [periplasm]. des-isopropyl-dihydro-fluvastatin-tetranor-glucuronide diffusion extracellular to periplasm, no gene assigned.
- des-isopropyl-dihydro-fluvastatin-tetranor-glucuronide [periplasm] + H+ [periplasm] => des-isopropyl-dihydro-fluvastatin-tetranor-glucuronide [cytosol] + H+ [cytosol]. Glucuronate transport in via proton symport des-isopropyl-dihydro-fluvastatin-tetranor-glucuronide, periplasmatic, no gene assigned.
- des-isopropyl-dihydro-fluvastatin-tetranor [cytosol] => des-isopropyl-dihydro-fluvastatin-tetranor [periplasm]. beta-glucuronidase reaction product export des-isopropyl-dihydro-fluvastatin-tetranor, periplasmatic, no gene assigned.
- des-isopropyl-dihydro-fluvastatin-tetranor [extracellular space] <=> des-isopropyl-dihydro-fluvastatin-tetranor [periplasm]. des-isopropyl-dihydro-fluvastatin-tetranor diffusion extracellular to periplasm, no gene assigned.
- fluvastatin [cytosol] => fluvastatin [periplasm]. beta-glucuronidase reaction product export fluvastatin, periplasmatic, no gene assigned.
- fluvastatin [extracellular space] <=> fluvastatin [periplasm]. fluvastatin diffusion extracellular to periplasm, no gene assigned.
- D-Glucose 6-phosphate [extracellular space] <=> D-Glucose 6-phosphate [periplasm]. D-Glucose 6-phosphate diffusion extracellular to periplasm, no gene assigned.
- D-Glucose 6-phosphate [periplasm] + 2 phosphate [cytosol] => D-Glucose 6-phosphate [cytosol] + 2 phosphate [periplasm]. Glucose-6-phosphate transport via phosphate antiport, periplasmatic, no gene assigned.
- D-Galactonate [extracellular space] <=> D-Galactonate [periplasm]. D-Galactonate diffusion extracellular to periplasm, no gene assigned.
- D-Galactonate [periplasm] + H+ [periplasm] <=> D-Galactonate [cytosol] + H+ [cytosol]. D-galactonate transport via proton symport, reversible, periplasmatic, no gene assigned.
- D-Galactarate [extracellular space] <=> D-Galactarate [periplasm]. D-Galactarate diffusion extracellular to periplasm, no gene assigned.
- D-Galactarate [periplasm] + H+ [periplasm] <=> D-Galactarate [cytosol] + H+ [cytosol]. galactarate transport in via proton symport, periplasmatic, no gene assigned.
- galactitol [extracellular space] <=> galactitol [periplasm]. galactitol diffusion extracellular to periplasm, no gene assigned.
- galactitol [periplasm] + Phosphoenolpyruvate [cytosol] => Galactitol 1-phosphate [cytosol] + Pyruvate [cytosol]. Galactitol transport via PEP:Pyr PTS, periplasmatic, no gene assigned.
- D-Galacturonate [cytosol] + H+ [cytosol] <=> D-Galacturonate [periplasm] + H+ [periplasm]. galacturonate transport in via proton symport, periplasmatic, no gene assigned.
- D-Galacturonate [extracellular space] <=> D-Galacturonate [periplasm]. D-Galacturonate diffusion extracellular to periplasm, no gene assigned.
- D-Galactose [extracellular space] <=> D-Galactose [periplasm]. D-Galactose diffusion extracellular to periplasm, no gene assigned.
- ATP [cytosol] + D-Galactose [periplasm] + H2O [cytosol] => ADP [cytosol] + D-Galactose [cytosol] + H+ [cytosol] + phosphate [cytosol]. D-galactose transport via ABC system, periplasmatic (EC 3.6.3.17), no gene assigned.
- D-Galactose [periplasm] <=> D-Galactose [cytosol]. Galactose Transport (Uniport), periplasmatic, no gene assigned.
- D-Galactose [periplasm] + 2 H+ [periplasm] => D-Galactose [cytosol] + 2 H+ [cytosol]. D-Galactose Transport via Proton Symport, periplasmatic, no gene assigned.
- D-Glucosamine [extracellular space] <=> D-Glucosamine [periplasm]. D-Glucosamine diffusion extracellular to periplasm, no gene assigned.
- D-Glucosamine [periplasm] + Phosphoenolpyruvate [cytosol] => D-Glucosamine 6-phosphate [cytosol] + Pyruvate [cytosol]. D-glucosamine transport via PEP:Pyr PTS, periplasmatic, no gene assigned.
- gamma-butyrobetaine [cytosol] => gamma-butyrobetaine [periplasm]. gamma-butyrobetaine transport, periplasmatic, no gene assigned.
- glycocholate [extracellular space] <=> glycocholate [periplasm]. Glycocholate diffusion extracellular to periplasm, no gene assigned.
- glucuronide-conjugate of 3-methoxy-acetaminophen [extracellular space] <=> glucuronide-conjugate of 3-methoxy-acetaminophen [periplasm]. glucuronide-conjugate of 3-methoxy-acetaminophen diffusion extracellular to periplasm, no gene assigned.
- glucuronide-conjugate of 3-methoxy-acetaminophen [periplasm] + H+ [periplasm] => glucuronide-conjugate of 3-methoxy-acetaminophen [cytosol] + H+ [cytosol]. Glucuronate transport in via proton symport glucuronide-conjugate of 3-methoxy-acetaminophen, periplasmatic, no gene assigned.
- D-gluconate [extracellular space] <=> D-gluconate [periplasm]. D-gluconate diffusion extracellular to periplasm, no gene assigned.
- D-gluconate [periplasm] + H+ [periplasm] <=> D-gluconate [cytosol] + H+ [cytosol]. D-gluconate transport via proton symport, reversible, periplasmatic, no gene assigned.
- D-glucarate(2-) [extracellular space] <=> D-glucarate(2-) [periplasm]. D-glucarate(2-) diffusion extracellular to periplasm, no gene assigned.
- D-glucarate(2-) [periplasm] + H+ [periplasm] <=> D-glucarate(2-) [cytosol] + H+ [cytosol]. glucarate transport in via proton symport, periplasmatic, no gene assigned.
- D-glucuronate [extracellular space] <=> D-glucuronate [periplasm]. D-glucuronate diffusion extracellular to periplasm, no gene assigned.
- D-glucuronate [periplasm] + H+ [periplasm] <=> D-glucuronate [cytosol] + H+ [cytosol]. glucuronate transport in via proton symport, periplasmatic, no gene assigned.
- D-glucose [extracellular space] <=> D-glucose [periplasm]. D-glucose diffusion extracellular to periplasm, no gene assigned.
- ATP [cytosol] + D-glucose [periplasm] + H2O [cytosol] => ADP [cytosol] + D-glucose [cytosol] + H+ [cytosol] + phosphate [cytosol]. D-glucose transport via ABC system, periplasmatic (EC 3.6.3.17), no gene assigned.
- D-glucose [periplasm] + Phosphoenolpyruvate [cytosol] => D-Glucose 6-phosphate [cytosol] + Pyruvate [cytosol]. D-glucose transport via PEP:Pyr PTS, periplasmatic, no gene assigned.
- L-glutamine [extracellular space] <=> L-glutamine [periplasm]. L-glutamine diffusion extracellular to periplasm, no gene assigned.
- ATP [cytosol] + L-glutamine [periplasm] + H2O [cytosol] => ADP [cytosol] + L-glutamine [cytosol] + H+ [cytosol] + phosphate [cytosol]. L-glutamine transport via ABC system, periplasmatic (EC 3.6.3.21), no gene assigned.
- L-glutamine [periplasm] + H+ [periplasm] <=> L-glutamine [cytosol] + H+ [cytosol]. L-glutamine reversible transport via proton symport, periplasmatic, no gene assigned.
- Galantamine Glucuronide [extracellular space] <=> Galantamine Glucuronide [periplasm]. Galantamine Glucuronide diffusion extracellular to periplasm, no gene assigned.
- Galantamine Glucuronide [periplasm] + H+ [periplasm] => Galantamine Glucuronide [cytosol] + H+ [cytosol]. Glucuronate transport in via proton symport Galantamine Glucuronide, periplasmatic, no gene assigned.
- Galantamine [cytosol] => Galantamine [periplasm]. beta-glucuronidase reaction product export Galantamine, periplasmatic, no gene assigned.
- Galantamine [extracellular space] <=> Galantamine [periplasm]. Galantamine diffusion extracellular to periplasm, no gene assigned.
- L-glutamate [extracellular space] <=> L-glutamate [periplasm]. L-glutamate diffusion extracellular to periplasm, no gene assigned.
- ATP [cytosol] + L-glutamate [periplasm] + H2O [cytosol] => ADP [cytosol] + L-glutamate [cytosol] + H+ [cytosol] + phosphate [cytosol]. L-glutamate transport via ABC system, periplasmatic (EC 3.6.3.21), no gene assigned.
- L-glutamate [periplasm] + H+ [periplasm] => L-glutamate [cytosol] + H+ [cytosol]. L-glutamate transport in via proton symport, periplasmatic, no gene assigned.
- L-glutamate [periplasm] + Sodium [periplasm] => L-glutamate [cytosol] + Sodium [cytosol]. Major Facilitator (Mfs) Tcdb:2.A.18.6.3, periplasmatic, no gene assigned.
- Glycyl-L-asparagine [extracellular space] <=> Glycyl-L-asparagine [periplasm]. Glycyl-L-asparagine diffusion extracellular to periplasm, no gene assigned.
- ATP [cytosol] + Glycyl-L-asparagine [periplasm] + H2O [cytosol] => ADP [cytosol] + Glycyl-L-asparagine [cytosol] + H+ [cytosol] + phosphate [cytosol]. Glycyl-L-asparagine transport via ABC system, periplasmatic, no gene assigned.
- Glycyl-L-aspartate [extracellular space] <=> Glycyl-L-aspartate [periplasm]. Glycyl-L-aspartate diffusion extracellular to periplasm, no gene assigned.